Streptomycin biosynthesis in [Clostridium] symbiosum
Subsystem of 1512.95 (emmamglass/ProbioticsAndWomensHealth), a genome-scale metabolic model of [Clostridium] symbiosum. It holds 6 reactions and 25 genes.
The model file names no subsystems; reactions are grouped by the subsystem or pathway that their identifiers have in BiGG, VMH, KEGG or MetaCyc, so a group may be only a fragment of its pathway.
Gene identifiers with a prefix, such as mup:A0256_12720, appear to be sequence matches in KEGG and can belong to other species.

- L-Inositol + NAD <=> 2-Inosose + NADH + H+ in the cytosol. myo-Inositol:NAD+ 2-oxidoreductase (EC 1.1.1.18), encoded by mup:A0256_12720 or muh:HYN43_022425 or rhy:RD110_21160 or far:ABE41_017515.
- TTP + Glucose-1-phosphate <=> dTDPglucose + PPi in the cytosol. Dttp:Alpha-D-Glucose-1-Phosphate Thymidylyltransferase (EC 2.7.7.24), encoded by bprs:CK3_03360 or cls:CXIVA_25370 or ert:EUR_25120.
- dTDPglucose => H2O + dTDP-4-oxo-6-deoxy-D-glucose in the cytosol. Dtdp-Glucose 4,6-Dehydratase (EC 4.2.1.46), encoded by cso:CLS_36570 or cls:CXIVA_25360 or blau:DQQ01_01320.
- dTDP-4-oxo-6-deoxy-D-glucose <=> dTDP-4-oxo-L-rhamnose in the cytosol. dTDP-4-dehydro-6-deoxy-D-glucose 3,5-epimerase (EC 5.1.3.13), encoded by cso:CLS_11640 or cls:CXIVA_25340.
- NADPH + H+ + dTDP-4-oxo-L-rhamnose <=> dTDP-rhamnose + NADP in the cytosol. Dtdp-4-Dehydrorhamnose Reductase (EC 1.1.1.133), encoded by cso:CLS_36580 or cls:CXIVA_25350.
- ATP + D-Glucose <=> D-glucose-6-phosphate + ADP + H+ in the cytosol. Hexokinase (EC 2.7.1.1, 2.7.1.2), encoded by aon:DEH84_11885 or mnr:ACZ75_24340 or pbj:VN24_22950 or lgy:T479_08730 or hor:Hore_16050 or rgu:A4W93_04245 or byi:BYI23_A007240 or caba:SBC2_11180 or cso:CLS_00300 or pbh:AAW51_3022 or rge:RGE_02550.